Reactions with no subsystem in Escherichia sp. 1_1_43
Subsystem of AGORA 1.03 Escherichia sp. 1_1_43, a genome-scale metabolic model of Escherichia sp. 1_1_43. It holds 10 reactions and 25 genes.

reaction | equation | compartment | EC | gene rule | PMID
ATPS4: ATP synthase (four protons for one ATP) | ADP [cytosol] + 4 proton [extracellular space] + hydrogenphosphate [cytosol] => ATP [cytosol] + Water [cytosol] + 3 proton [cytosol] | several | - | 457400.3.peg.1807 and 457400.3.peg.1808 and 457400.3.peg.1809 and 457400.3.peg.1810 and 457400.3.peg.1811 and 457400.3.peg.1812 and 457400.3.peg.1813 and 457400.3.peg.1814 and 457400.3.peg.1815 | -
FDH2: formate dehydrogenase (quinone-8: 2 protons) | Formate [cytosol] + 3 proton [cytosol] + Ubiquinone-8 [cytosol] => carbon dioxide [cytosol] + 2 proton [extracellular space] + Ubiquinol-8 [cytosol] | several | 1.2.2.1 | 457400.3.peg.1953 and 457400.3.peg.1954 and 457400.3.peg.1955 and 457400.3.peg.358 | -
FRDOr: ferredoxin oxidoreductase | Reduced ferredoxin + Nicotinamide adenine dinucleotide phosphate <=> Oxidized ferredoxin + proton + Nicotinamide adenine dinucleotide phosphate - reduced | cytosol | - | 457400.3.peg.2029 | -
HYD1: hydrogenase (ubiquinone-8: 2 protons) | Hydrogen [cytosol] + 2 proton [cytosol] + Ubiquinone-8 [cytosol] => 2 proton [extracellular space] + Ubiquinol-8 [cytosol] | several | - | (457400.3.peg.699 and 457400.3.peg.700 and 457400.3.peg.701 and 457400.3.peg.702 and 457400.3.peg.703 and 457400.3.peg.704) or (457400.3.peg.954 and 457400.3.peg.957) | -
HYD2: Hydrogenase (menaquinone8: 2 protons) | Hydrogen [cytosol] + 2 proton [cytosol] + Menaquinone 8 [cytosol] => 2 proton [extracellular space] + Menaquinol 8 [cytosol] | several | - | 457400.3.peg.954 and 457400.3.peg.957 | -
HYD3: Hydrogenase (Demethylmenaquinone-8: 2 protons) | 2-Demethylmenaquinone 8 + Hydrogen => 2-Demethylmenaquinol 8 | cytosol | 1.18.99.1 | 457400.3.peg.954 and 457400.3.peg.957 | -
NTRIR5: Cytochrome c nitrite reductase | 6 Ferricytochrome c + 2 Water + Ammonium <=> 6 Ferrocytochrome C + 8 proton + Nitrite | cytosol | - | 457400.3.peg.348 | -
NTRIR2x: nitrite Reductase (NADH) | 5 proton + 3 Nicotinamide adenine dinucleotide - reduced + Nitrite => 2 Water + 3 Nicotinamide adenine dinucleotide + Ammonium | cytosol | 1.7.1.15, 1.7.1.4 | 457400.3.peg.1409 and 457400.3.peg.1410 | -
NTRIR2y: Nitrite reductase (NADP) | 5 proton + 3 Nicotinamide adenine dinucleotide phosphate - reduced + Nitrite => 2 Water + 3 Nicotinamide adenine dinucleotide phosphate + Ammonium | cytosol | 1.7.1.4 | 457400.3.peg.1409 and 457400.3.peg.1410 | -
biomass525 | 0.0078094 acyl carrier protein + 0.092476 Peptidoglycan polymer (n subunits) + 0.50006 L-alanine + 0.0078094 S-Adenosyl-L-methionine + 0.28827 L-argininium(1+) + 0.23468 L-asparagine + 0.23468 L-aspartate(1-) + 40.1701 ATP + 0.0078094 calcium(2+) + 0.0078094 Chloride + 0.0078094 Coenzyme A + 0.0078094 Co2+ + 0.12988 CTP + 0.0078094 Cu2+ + 0.08898 L-cysteine + 0.011747 dATP + 0.011747 dCTP + 0.011747 dGTP + DNA replication + 0.011747 dTTP + 0.0078094 Flavin adenine dinucleotide oxidized + 0.0078094 Fe2+ + 0.0078094 Fe3+ + 0.25601 L-glutamine + 0.25601 L-glutamate(1-) + 0.5958 Glycine + 0.2091 GTP + 34.7965 Water + 0.092623 L-histidine + 0.28255 L-isoleucine + 0.0078094 potassium + 0.43866 L-leucine + 0.33355 L-lysinium(1+) + 0.14934 L-methionine + 0.0078094 magnesium + 0.0078094 Mn2+ + 0.0078094 Nicotinamide adenine dinucleotide + 0.0078094 Nicotinamide adenine dinucleotide phosphate + 0.18056 L-phenylalanine + 0.21543 L-proline + Protein biosynthesis + 0.0078094 Pyridoxal 5-phosphate + 0.0078094 Riboflavin + RNA transcription + 0.2097 L-serine + 0.0078094 sulfate + 0.24665 L-threonine + 0.055157 L-tryptophan + 0.13425 L-tyrosine + 0.092476 Undecaprenyl diphosphate + 0.14027 UTP + 0.4116 L-valine + 0.0078094 Zinc => 0.092476 Peptidoglycan polymer (n-1 subunits) + 40 ADP + 0.0078094 apoprotein + Produced biomass + 40 proton + 39.9922 hydrogenphosphate + 0.6024 Diphosphate | cytosol | - | - | -